Pathway: Nucleotide metabolism - Edaphobacter sp. 12200R-103
KEGG pathway eda01232
Organism: Edaphobacter sp. 12200R-103 (Prokaryotes > Bacteria > Acidobacteriota > Edaphobacter)
Projected from a reference pathway through KEGG orthologs, so not all of it need apply to this organism.
Class: Pathway map

Deoxyribonucleotide biosynthesis, ADP/GDP/CDP/UDP => dATP/dGTP/dCTP/dUTP (module M00053, complete in this genome):
Step 1: ADP => dADP. dADP + Thioredoxin disulfide + H2O <=> Thioredoxin + ADP (R02017, EC 1.17.4.1). Catalysed by ribonucleoside-diphosphate reductase alpha chain: GWR55_01770, GWR55_17795; ribonucleoside-diphosphate reductase beta chain: GWR55_01775.
Step 2: dADP <=> dATP. ATP + dADP <=> ADP + dATP (R01137, EC 2.7.4.6). Catalysed by nucleoside-diphosphate kinase: ndk (GWR55_11055).
Step 3: New starting compound: GDP => dGDP. dGDP + Thioredoxin disulfide + H2O <=> GDP + Thioredoxin (R02019, EC 1.17.4.1). Catalysed by ribonucleoside-diphosphate reductase alpha chain: GWR55_01770, GWR55_17795; ribonucleoside-diphosphate reductase beta chain: GWR55_01775.
Step 4: dGDP <=> dGTP. ATP + dGDP <=> ADP + dGTP (R01857, EC 2.7.4.6). Catalysed by nucleoside-diphosphate kinase: ndk.
Step 5: New starting compound: CDP => dCDP. dCDP + Thioredoxin disulfide + H2O <=> Thioredoxin + CDP (R02024, EC 1.17.4.1). Catalysed by ribonucleoside-diphosphate reductase alpha chain: GWR55_01770, GWR55_17795; ribonucleoside-diphosphate reductase beta chain: GWR55_01775.
Step 6: dCDP <=> dCTP. ATP + dCDP <=> ADP + dCTP (R02326, EC 2.7.4.6). Catalysed by nucleoside-diphosphate kinase: ndk.
Step 7: New starting compound: UDP <=> dUDP. dUDP + Thioredoxin disulfide + H2O <=> Thioredoxin + UDP (R02018, EC 1.17.4.1). Catalysed by ribonucleoside-diphosphate reductase alpha chain: GWR55_01770, GWR55_17795; ribonucleoside-diphosphate reductase beta chain: GWR55_01775.
Step 8: dUDP <=> dUTP. ATP + dUDP <=> ADP + dUTP (R02331, EC 2.7.4.6). Catalysed by nucleoside-diphosphate kinase: ndk.

Guanine ribonucleotide biosynthesis, IMP => GDP,GTP (module M00050, complete in this genome):
Step 1: IMP => Xanthosine 5'-phosphate. IMP + NAD+ + H2O <=> Xanthosine 5'-phosphate + NADH + H+ (R01130, EC 1.1.1.205). Catalysed by IMP dehydrogenase: guaB (GWR55_18695).
Step 2: Xanthosine 5'-phosphate => GMP. ATP + Xanthosine 5'-phosphate + Ammonia <=> AMP + Diphosphate + GMP (R01230, EC 6.3.5.2). Catalysed by GMP synthase (glutamine-hydrolysing): guaA (GWR55_02495), GWR55_08285. Alternatively: ATP + Xanthosine 5'-phosphate + L-Glutamine + H2O <=> AMP + Diphosphate + GMP + L-Glutamate (R01231, EC 6.3.5.2). Catalysed by GMP synthase (glutamine-hydrolysing): guaA, GWR55_08285.
Step 3: GMP <=> GDP. ATP + GMP <=> ADP + GDP (R00332, EC 2.7.4.8). Catalysed by guanylate kinase: gmk (GWR55_01925).
Step 4: GDP <=> GTP. ATP + GDP <=> ADP + GTP (R00330, EC 2.7.4.6). Catalysed by nucleoside-diphosphate kinase: ndk.

Pyrimidine ribonucleotide biosynthesis, UMP => UDP/UTP,CDP/CTP (module M00052, complete in this genome):
Step 1: UMP <=> UDP. ATP + UMP <=> ADP + UDP (R00158, EC 2.7.4.22). Catalysed by uridylate kinase: GWR55_09435.
Step 2: UDP <=> UTP. ATP + UDP <=> ADP + UTP (R00156, EC 2.7.4.6). Catalysed by nucleoside-diphosphate kinase: ndk.
Step 3: UTP => CTP. ATP + UTP + Ammonia <=> ADP + Orthophosphate + CTP (R00571, EC 6.3.4.2). Catalysed by CTP synthase: GWR55_15295. Alternatively: ATP + UTP + L-Glutamine + H2O <=> ADP + Orthophosphate + CTP + L-Glutamate (R00573, EC 6.3.4.2). Catalysed by CTP synthase: GWR55_15295.
Step 4: CTP <=> CDP. ATP + CDP <=> ADP + CTP (R00570, EC 2.7.4.6). Catalysed by nucleoside-diphosphate kinase: ndk.

Adenine ribonucleotide biosynthesis, IMP => ADP,ATP (module M00049, complete in this genome):
Step 1: IMP => N6-(1,2-Dicarboxyethyl)-AMP. GTP + IMP + L-Aspartate <=> GDP + Orthophosphate + N6-(1,2-Dicarboxyethyl)-AMP (R01135, EC 6.3.4.4). Catalysed by adenylosuccinate synthase: GWR55_17435.
Step 2: N6-(1,2-Dicarboxyethyl)-AMP => AMP. N6-(1,2-Dicarboxyethyl)-AMP <=> Fumarate + AMP (R01083, EC 4.3.2.2). Catalysed by adenylosuccinate lyase: GWR55_07830.
Step 3: AMP <=> ADP. ATP + AMP <=> 2 ADP (R00127, EC 2.7.4.3). Catalysed by adenylate kinase: GWR55_18590.
Step 4: ADP <=> ATP. ATP + NDP <=> ADP + Nucleoside triphosphate (R00331, EC 2.7.4.6). Catalysed by nucleoside-diphosphate kinase: ndk.

Pyrimidine deoxyribonucleotide biosynthesis, UDP => dTTP (module M00938, partly present):
Step 1: UDP <=> dUDP. Reaction R02018 (GWR55_01770, GWR55_17795, GWR55_01775), as in step 7 of module M00053.
Step 2: dUDP <=> dUTP. Reaction R02331 (ndk), as in step 8 of module M00053.
Step 3: dUTP => dUMP. dUTP + H2O <=> dUMP + Diphosphate (R02100, EC 3.6.1.23). Catalysed by dUTP diphosphatase: dut (GWR55_14795).
Step 4: dUMP => dTMP. Reaction R02101 or R06613. No gene is listed for this step.
Step 5: dTMP => dTDP. ATP + dTMP <=> ADP + dTDP (R02094, EC 2.7.4.9). Catalysed by dTMP kinase: tmk (GWR55_05440).
Step 6: dTDP <=> dTTP. ATP + dTDP <=> ADP + dTTP (R02093, EC 2.7.4.6). Catalysed by nucleoside-diphosphate kinase: ndk.

Guanine ribonucleotide degradation, GMP => Urate (module M00959, partly present):
Step 1: GMP => Guanosine. Reaction R01227. No gene is listed for this step.
Step 2: Guanosine <=> Guanine. Guanosine + Orthophosphate <=> Guanine + alpha-D-Ribose 1-phosphate (R02147, EC 2.4.2.1). Catalysed by purine-nucleoside phosphorylase: GWR55_06750; purine-nucleoside/S-methyl-5'-thioadenosine phosphorylase / adenosine deaminase: pgeF (GWR55_00500).
Step 3: Guanine => Xanthine. Guanine + H2O <=> Xanthine + Ammonia (R01676, EC 3.5.4.3). Catalysed by guanine deaminase: GWR55_18950.
Step 4: Xanthine => Urate. Reaction R02103 or R02107. No gene is listed for this step.

Further reactions:
  Adenosine => Inosine. Adenosine + H2O <=> Inosine + Ammonia (R01560, EC 3.5.4.4). Catalysed by adenosine deaminase: GWR55_18045; purine-nucleoside/S-methyl-5'-thioadenosine phosphorylase / adenosine deaminase: pgeF.
  Inosine <=> Hypoxanthine. Inosine + Orthophosphate <=> Hypoxanthine + alpha-D-Ribose 1-phosphate (R01863, EC 2.4.2.1). Catalysed by purine-nucleoside phosphorylase: GWR55_06750; purine-nucleoside/S-methyl-5'-thioadenosine phosphorylase / adenosine deaminase: pgeF.
  Adenine <=> AMP. AMP + Diphosphate <=> Adenine + 5-Phospho-alpha-D-ribose 1-diphosphate (R00190, EC 2.4.2.7). Catalysed by adenine phosphoribosyltransferase: GWR55_10840.
  Hypoxanthine => IMP. IMP + Diphosphate <=> Hypoxanthine + 5-Phospho-alpha-D-ribose 1-diphosphate (R01132, EC 2.4.2.8). Catalysed by hypoxanthine phosphoribosyltransferase: hpt (GWR55_02070).
  dGTP => Deoxyguanosine. dGTP + H2O <=> Deoxyguanosine + Triphosphate (R01856, EC 3.1.5.1). Catalysed by dGTPase: dgt (GWR55_04540).
  Deoxyguanosine <=> Guanine. Deoxyguanosine + Orthophosphate <=> Guanine + 2-Deoxy-D-ribose 1-phosphate (R01969, EC 2.4.2.1). Catalysed by purine-nucleoside phosphorylase: GWR55_06750.
  Guanine => GMP. GMP + Diphosphate <=> Guanine + 5-Phospho-alpha-D-ribose 1-diphosphate (R01229, EC 2.4.2.8). Catalysed by hypoxanthine phosphoribosyltransferase: hpt.
  dGMP <=> dGDP. ATP + dGMP <=> ADP + dGDP (R02090, EC 2.7.4.8). Catalysed by guanylate kinase: gmk.
  Uracil => UMP. UMP + Diphosphate <=> Uracil + 5-Phospho-alpha-D-ribose 1-diphosphate (R00966, EC 2.4.2.9). Catalysed by pyrimidine operon attenuation protein / uracil phosphoribosyltransferase: pyrR (GWR55_16015).
  Uridine => UMP. ATP + Uridine <=> ADP + UMP (R00964, EC 2.7.1.48). Catalysed by uridine kinase: udk (GWR55_06755).
  Uridine => UMP. GTP + Uridine <=> GDP + UMP (R00968, EC 2.7.1.48). Catalysed by uridine kinase: udk.
  Cytidine => CMP. ATP + Cytidine <=> ADP + CMP (R00513, EC 2.7.1.48). Catalysed by uridine kinase: udk.
  CMP <=> CDP. ATP + CMP <=> ADP + CDP (R00512, EC 2.7.4.25). Catalysed by CMP/dCMP kinase: GWR55_08580.
  Cytidine => CMP. GTP + Cytidine <=> GDP + CMP (R00517, EC 2.7.1.48). Catalysed by uridine kinase: udk.
  Cytidine => Uridine. Cytidine + H2O <=> Uridine + Ammonia (R01878, EC 3.5.4.5). Catalysed by cytidine deaminase: GWR55_06710.
  dUMP => dUDP. ATP + dUMP <=> ADP + dUDP (R02098, EC 2.7.4.9). Catalysed by dTMP kinase: tmk.
  Deoxyuridine => dUMP. ATP + Deoxyuridine <=> ADP + dUMP (R02099, EC 2.7.1.21). Catalysed by thymidine kinase: GWR55_11085.
  dCMP <=> dCDP. ATP + dCMP <=> ADP + dCDP (R01665, EC 2.7.4.25). Catalysed by CMP/dCMP kinase: GWR55_08580.
  Deoxycytidine => Deoxyuridine. Deoxycytidine + H2O <=> Deoxyuridine + Ammonia (R02485, EC 3.5.4.5). Catalysed by cytidine deaminase: GWR55_06710.
  dCTP => dUTP. dCTP + H2O <=> dUTP + Ammonia (R02325, EC 3.5.4.13). Catalysed by dCTP deaminase: GWR55_01970.
  Thymidine => dTMP. ATP + Thymidine <=> ADP + dTMP (R01567, EC 2.7.1.21). Catalysed by thymidine kinase: GWR55_11085.
  Thymidine <=> Thymine. Thymidine + Orthophosphate <=> Thymine + 2-Deoxy-D-ribose 1-phosphate (R01570, EC 2.4.2.4). Catalysed by thymidine phosphorylase: GWR55_06715.
  dTTP => dTMP. dTTP + H2O <=> dTMP + Diphosphate (R11323, EC 3.6.1.9, 3.6.1.-). Catalysed by nucleoside triphosphate diphosphatase: mazG (GWR55_07285); nucleoside triphosphate pyrophosphatase: GWR55_14285.
  Adenosine <=> Adenine. Adenosine + Orthophosphate <=> Adenine + alpha-D-Ribose 1-phosphate (R01561, EC 2.4.2.1). Catalysed by purine-nucleoside phosphorylase: GWR55_06750; purine-nucleoside/S-methyl-5'-thioadenosine phosphorylase / adenosine deaminase: pgeF.
  Xanthine => Xanthosine 5'-phosphate. Xanthosine 5'-phosphate + Diphosphate <=> Xanthine + 5-Phospho-alpha-D-ribose 1-diphosphate (R02142, EC 2.4.2.8). Catalysed by hypoxanthine phosphoribosyltransferase: hpt.
  Xanthosine <=> Xanthine. Xanthosine + Orthophosphate <=> Xanthine + alpha-D-Ribose 1-phosphate (R02297, EC 2.4.2.1). Catalysed by purine-nucleoside phosphorylase: GWR55_06750.
  ATP => AMP. ATP + H2O <=> AMP + Diphosphate (R00087, EC 3.6.1.9). Catalysed by nucleoside triphosphate diphosphatase: mazG.
  GTP => GMP. GTP + H2O <=> GMP + Diphosphate (R00426, EC 3.6.1.9). Catalysed by nucleoside triphosphate diphosphatase: mazG.
  UTP => UMP. UTP + H2O <=> UMP + Diphosphate (R00662, EC 3.6.1.9, 3.6.1.-). Catalysed by nucleoside triphosphate diphosphatase: mazG; nucleoside triphosphate pyrophosphatase: GWR55_14285.
  CTP => CMP. CTP + H2O <=> CMP + Diphosphate (R00515, EC 3.6.1.9, 3.6.1.-). Catalysed by nucleoside triphosphate diphosphatase: mazG; nucleoside triphosphate pyrophosphatase: GWR55_14285.
  XTP => Xanthosine 5'-phosphate. XTP + H2O <=> Xanthosine 5'-phosphate + Diphosphate (R02720, EC 3.6.1.66). Catalysed by XTP/dITP diphosphohydrolase: GWR55_05955.
  dIDP <=> dITP. ATP + dIDP <=> ADP + dITP (R03530, EC 2.7.4.6). Catalysed by nucleoside-diphosphate kinase: ndk.
  dITP => 2'-Deoxyinosine 5'-phosphate. dITP + H2O <=> 2'-Deoxyinosine 5'-phosphate + Diphosphate (R03531, EC 3.6.1.66). Catalysed by XTP/dITP diphosphohydrolase: GWR55_05955.
  Deoxyinosine <=> Hypoxanthine. Deoxyinosine + Orthophosphate <=> Hypoxanthine + 2-Deoxy-D-ribose 1-phosphate (R02748, EC 2.4.2.1). Catalysed by purine-nucleoside phosphorylase: GWR55_06750.
  IDP <=> ITP. ATP + IDP <=> ADP + ITP (R00722, EC 2.7.4.6). Catalysed by nucleoside-diphosphate kinase: ndk.
  dAMP <=> dADP. ATP + dAMP <=> ADP + dADP (R01547, EC 2.7.4.3). Catalysed by adenylate kinase: GWR55_18590.
  Deoxyadenosine => Deoxyinosine. Deoxyadenosine + H2O <=> Deoxyinosine + Ammonia (R02556, EC 3.5.4.4). Catalysed by adenosine deaminase: GWR55_18045.
  Deoxyadenosine <=> Adenine. Deoxyadenosine + Orthophosphate <=> Adenine + 2-Deoxy-D-ribose 1-phosphate (R02557, EC 2.4.2.1). Catalysed by purine-nucleoside phosphorylase: GWR55_06750.

Modules complete in this genome:
  Adenine ribonucleotide biosynthesis, IMP => ADP,ATP (M00049)
  Guanine ribonucleotide biosynthesis, IMP => GDP,GTP (M00050)
  Pyrimidine ribonucleotide biosynthesis, UMP => UDP/UTP,CDP/CTP (M00052)
  Deoxyribonucleotide biosynthesis, ADP/GDP/CDP/UDP => dATP/dGTP/dCTP/dUTP (M00053)
